A KEGG organism pathway
Organism: Daphnia pulex (common water flea) (Eukaryotes > Animals > other Arthropods > Crustaceans) (part 11 of 11)
Projected from a reference pathway through KEGG orthologs, so not all of it need apply to this organism.

## Further reactions
* (2S,3S)-3-Hydroxy-2-methylbutanoyl-CoA <=> 2-Methylacetoacetyl-CoA. (2S,3S)-3-Hydroxy-2-methylbutanoyl-CoA + NAD+ <=> 2-Methylacetoacetyl-CoA + NADH + H+ (R04203, EC 1.1.1.178, 1.1.1.35). Catalysed by 3-hydroxyacyl-CoA dehydrogenase: DAPPUDRAFT_57769; 3-hydroxyacyl-CoA dehydrogenase / 3-hydroxy-2-methylbutyryl-CoA dehydrogenase: DAPPUDRAFT_299789.
* (2S,3S)-3-Hydroxy-2-methylbutanoyl-CoA <=> 2-Methylbut-2-enoyl-CoA. (2S,3S)-3-Hydroxy-2-methylbutanoyl-CoA <=> 2-Methylbut-2-enoyl-CoA + H2O (R04204, EC 4.2.1.17). Catalysed by enoyl-CoA hydratase: DAPPUDRAFT_322268; enoyl-CoA hydratase / long-chain 3-hydroxyacyl-CoA dehydrogenase: DAPPUDRAFT_302417.
* 2-Methylbut-2-enoyl-CoA <=> (S)-2-Methylbutanoyl-CoA. (S)-2-Methylbutanoyl-CoA + Acceptor <=> 2-Methylbut-2-enoyl-CoA + Reduced acceptor (R03172, EC 1.3.8.1, 1.3.8.5, 1.3.8.7). Catalysed by butyryl-CoA dehydrogenase: DAPPUDRAFT_304439; acyl-CoA dehydrogenase: DAPPUDRAFT_188892, DAPPUDRAFT_49331, DAPPUDRAFT_62934; short-chain 2-methylacyl-CoA dehydrogenase: DAPPUDRAFT_216649.
* 2-Aminoethylphosphonate <=> CMP-2-aminoethylphosphonate. CTP + 2-Aminoethylphosphonate <=> Diphosphate + CMP-2-aminoethylphosphonate (R04247, EC 2.7.7.14). Catalysed by ethanolamine-phosphate cytidylyltransferase: DAPPUDRAFT_305267.
* CMP-2-aminoethylphosphonate <=> Diacylglyceryl-2-aminoethylphosphonate. CMP-2-aminoethylphosphonate + 1,2-Diacyl-sn-glycerol <=> CMP + Diacylglyceryl-2-aminoethylphosphonate (R04920, EC 2.7.8.1). Catalysed by ethanolaminephosphotransferase: DAPPUDRAFT_301943; choline/ethanolamine phosphotransferase: DAPPUDRAFT_60250.
* O-1-Alk-1-enyl-2-acyl-sn-glycero-3-phosphoethanolamine <=> 1-Alkyl-2-acylglycerophosphoethanolamine. 1-Alkyl-2-acylglycerophosphoethanolamine + 2 Ferrocytochrome b5 + Oxygen + 2 H+ <=> O-1-Alk-1-enyl-2-acyl-sn-glycero-3-phosphoethanolamine + 2 Ferricytochrome b5 + 2 H2O (R04571, EC 1.14.19.77). Catalysed by plasmanylethanolamine desaturase: DAPPUDRAFT_218891.
* O-1-Alk-1-enyl-2-acyl-sn-glycero-3-phosphoethanolamine <=> 1-Alkenyl-2-acylglycerol. O-1-Alk-1-enyl-2-acyl-sn-glycero-3-phosphoethanolamine + CMP <=> 1-Alkenyl-2-acylglycerol + CDP-ethanolamine (R07384, EC 2.7.8.1). Catalysed by ethanolaminephosphotransferase: DAPPUDRAFT_301943; choline/ethanolamine phosphotransferase: DAPPUDRAFT_60250.
* O-1-Alk-1-enyl-2-acyl-sn-glycero-3-phosphoethanolamine <=> 2-Acyl-1-(1-alkenyl)-sn-glycero-3-phosphate. O-1-Alk-1-enyl-2-acyl-sn-glycero-3-phosphoethanolamine + H2O <=> 2-Acyl-1-(1-alkenyl)-sn-glycero-3-phosphate + Ethanolamine (R07385, EC 3.1.4.4). Catalysed by phospholipase D1/2: DAPPUDRAFT_56427; phospholipase D3/4: DAPPUDRAFT_314798.
* Phosphatidylinositol-3,4,5-trisphosphate <=> 1-Phosphatidyl-D-myo-inositol 4,5-bisphosphate. Phosphatidylinositol-3,4,5-trisphosphate + H2O <=> 1-Phosphatidyl-D-myo-inositol 4,5-bisphosphate + Orthophosphate (R04513, EC 3.1.3.67). Catalysed by phosphatidylinositol-3,4,5-trisphosphate 3-phosphatase and dual-specificity protein phosphatase PTEN: DAPPUDRAFT_49762.
* Phosphatidylinositol-3,4,5-trisphosphate <=> 1-Phosphatidyl-D-myo-inositol 4,5-bisphosphate. ATP + 1-Phosphatidyl-D-myo-inositol 4,5-bisphosphate <=> ADP + Phosphatidylinositol-3,4,5-trisphosphate (R04545, EC 2.7.1.153). Catalysed by phosphatidylinositol-4,5-bisphosphate 3-kinase catalytic subunit alpha/beta/delta: DAPPUDRAFT_117886, DAPPUDRAFT_300912, DAPPUDRAFT_333863.
* D-Galactosyl-N-acetyl-D-galactosaminyl-(N-acetylneuraminyl)-D-galactosyl-D-glucosylceramide <=> N-Acetyl-D-galactosaminyl-(N-acetylneuraminyl)-D-galactosyl-D-glucosylceramide. D-Galactosyl-N-acetyl-D-galactosaminyl-(N-acetylneuraminyl)-D-galactosyl-D-glucosylceramide + H2O <=> N-Acetyl-D-galactosaminyl-(N-acetylneuraminyl)-D-galactosyl-D-glucosylceramide + D-Galactose (R04633, EC 3.2.1.23). Catalysed by beta-galactosidase: DAPPUDRAFT_303198.
* N-Acetyl-D-galactosaminyl-(N-acetylneuraminyl)-D-galactosyl-D-glucosylceramide <=> GM3. N-Acetyl-D-galactosaminyl-(N-acetylneuraminyl)-D-galactosyl-D-glucosylceramide + H2O <=> GM3 + N-Acetyl-D-galactosamine (R04586, EC 3.2.1.52). Catalysed by hexosaminidase: DAPPUDRAFT_101206, DAPPUDRAFT_220035, DAPPUDRAFT_262096, DAPPUDRAFT_309875, DAPPUDRAFT_330050, DAPPUDRAFT_337961, DAPPUDRAFT_50325.
* 5-Hydroxyindoleacetaldehyde <=> 5-Hydroxyindoleacetate. 5-Hydroxyindoleacetaldehyde + NAD+ + H2O <=> 5-Hydroxyindoleacetate + H+ + NADH (R04903, EC 1.2.1.3). Catalysed by aldehyde dehydrogenase (NAD+): DAPPUDRAFT_215225, DAPPUDRAFT_305826, DAPPUDRAFT_51170, DAPPUDRAFT_60686; aldehyde dehydrogenase family 9 member A1: DAPPUDRAFT_302871; aldehyde dehydrogenase family 7 member A1: DAPPUDRAFT_242599, DAPPUDRAFT_302712.
* 5-Hydroxykynurenamine <=> 4,6-Dihydroxyquinoline. 5-Hydroxykynurenamine + H2O + Oxygen <=> 4,6-Dihydroxyquinoline + Ammonia + Hydrogen peroxide + H2O (R04908, EC 1.4.3.4). Catalysed by monoamine oxidase: DAPPUDRAFT_300978.
* 5-Hydroxykynurenamine <=> 5-Hydroxykynurenine. 5-Hydroxykynurenamine + CO2 <=> 5-Hydroxykynurenine (R04909, EC 4.1.1.28). Catalysed by aromatic-L-amino-acid/L-tryptophan decarboxylase: DAPPUDRAFT_212927, DAPPUDRAFT_300121.
* Se-Methyl-L-selenocysteine <=> Methaneselenol. Se-Methyl-L-selenocysteine + H2O <=> Pyruvate + Ammonia + Methaneselenol (R09366, EC 4.4.1.1, 4.4.1.13). Catalysed by kynurenine---oxoglutarate transaminase / cysteine-S-conjugate beta-lyase / glutamine---phenylpyruvate transaminase: DAPPUDRAFT_211037, DAPPUDRAFT_317235; cystathionine gamma-lyase: DAPPUDRAFT_119078, DAPPUDRAFT_304533, DAPPUDRAFT_306997.
* L-Selenocystathionine <=> Selenohomocysteine. L-Selenocystathionine + H2O <=> Selenohomocysteine + Ammonia + Pyruvate (R04941, EC 4.4.1.13). Catalysed by kynurenine---oxoglutarate transaminase / cysteine-S-conjugate beta-lyase / glutamine---phenylpyruvate transaminase: DAPPUDRAFT_211037, DAPPUDRAFT_317235.
* Selenohomocysteine <=> L-Selenomethionine. Selenohomocysteine + 5-Methyltetrahydropteroyltri-L-glutamate <=> L-Selenomethionine + Tetrahydropteroyltri-L-glutamate (R09365, EC 2.1.1.13). Catalysed by 5-methyltetrahydrofolate--homocysteine methyltransferase: DAPPUDRAFT_314321.
* L-Selenomethionine <=> Methaneselenol. L-Selenomethionine + H2O <=> Methaneselenol + Ammonia + 2-Oxobutanoate (R04770, EC 4.4.1.1). Catalysed by cystathionine gamma-lyase: DAPPUDRAFT_119078, DAPPUDRAFT_304533, DAPPUDRAFT_306997.
* L-Selenomethionine <=> Selenomethionyl-tRNA(Met). ATP + L-Selenomethionine + tRNA(Met) <=> AMP + Diphosphate + Selenomethionyl-tRNA(Met) (R04773, EC 6.1.1.10). Catalysed by methionyl-tRNA synthetase: DAPPUDRAFT_318233, DAPPUDRAFT_319387.
* D-Urobilinogen <=> Bilirubin beta-diglucuronide. Bilirubin beta-diglucuronide + 2 H2O + 3 Reduced acceptor <=> D-Urobilinogen + 2 D-Glucuronate + 3 Acceptor (R04979, EC 3.2.1.31). Catalysed by beta-glucuronidase: DAPPUDRAFT_108006, DAPPUDRAFT_306840.
* GA1 <=> GA2. GA1 + H2O <=> GA2 + D-Galactose (R05112, EC 3.2.1.23). Catalysed by beta-galactosidase: DAPPUDRAFT_303198.
* GA2 <=> Lactosylceramide. GA2 + H2O <=> Lactosylceramide + N-Acetyl-D-galactosamine (R03492, EC 3.2.1.52). Catalysed by hexosaminidase: DAPPUDRAFT_101206, DAPPUDRAFT_220035, DAPPUDRAFT_262096, DAPPUDRAFT_309875, DAPPUDRAFT_330050, DAPPUDRAFT_337961, DAPPUDRAFT_50325.
* trans-3-Chloroacrylic acid <=> trans-3-Chloroallyl aldehyde. trans-3-Chloroallyl aldehyde + H2O <=> trans-3-Chloroacrylic acid + 2 H+ (R05237, EC 1.2.1.3). Catalysed by aldehyde dehydrogenase (NAD+): DAPPUDRAFT_215225, DAPPUDRAFT_305826, DAPPUDRAFT_51170, DAPPUDRAFT_60686.
* trans-3-Chloroallyl aldehyde <=> trans-3-Chloro-2-propene-1-ol. trans-3-Chloro-2-propene-1-ol + NAD+ <=> trans-3-Chloroallyl aldehyde + NADH + H+ (R05233, EC 1.1.1.1). Catalysed by S-(hydroxymethyl)glutathione dehydrogenase / alcohol dehydrogenase: DAPPUDRAFT_118469, DAPPUDRAFT_230642, DAPPUDRAFT_230717, DAPPUDRAFT_301245, DAPPUDRAFT_315210.
* cis-3-Chloroacrylic acid <=> cis-3-Chloroallyl aldehyde. cis-3-Chloroallyl aldehyde + H2O <=> cis-3-Chloroacrylic acid + 2 H+ (R05238, EC 1.2.1.3). Catalysed by aldehyde dehydrogenase (NAD+): DAPPUDRAFT_215225, DAPPUDRAFT_305826, DAPPUDRAFT_51170, DAPPUDRAFT_60686.
* cis-3-Chloroallyl aldehyde <=> cis-3-Chloro-2-propene-1-ol. cis-3-Chloro-2-propene-1-ol + NAD+ <=> cis-3-Chloroallyl aldehyde + NADH + H+ (R05234, EC 1.1.1.1). Catalysed by S-(hydroxymethyl)glutathione dehydrogenase / alcohol dehydrogenase: DAPPUDRAFT_118469, DAPPUDRAFT_230642, DAPPUDRAFT_230717, DAPPUDRAFT_301245, DAPPUDRAFT_315210.
* Chloroacetic acid <=> Chloroacetaldehyde. Chloroacetaldehyde + NAD+ + H2O <=> Chloroacetic acid + NADH + H+ (R05286, EC 1.2.1.3). Catalysed by aldehyde dehydrogenase (NAD+): DAPPUDRAFT_215225, DAPPUDRAFT_305826, DAPPUDRAFT_51170, DAPPUDRAFT_60686.
* Reduced riboflavin <=> Riboflavin. Reduced riboflavin + NADP+ <=> Riboflavin + NADPH + H+ (R05707, EC 1.5.1.30). Catalysed by biliverdin reductase / flavin reductase: DAPPUDRAFT_230602.
* 1-Phosphatidyl-1D-myo-inositol 3,5-bisphosphate <=> 1-Phosphatidyl-1D-myo-inositol 3-phosphate. ATP + 1-Phosphatidyl-1D-myo-inositol 3-phosphate <=> ADP + 1-Phosphatidyl-1D-myo-inositol 3,5-bisphosphate (R05802, EC 2.7.1.150). Catalysed by 1-phosphatidylinositol-3-phosphate 5-kinase: DAPPUDRAFT_319941.
* Forssman antigen <=> Globoside. H2O + Forssman antigen <=> N-Acetyl-D-galactosamine + Globoside (R05966, EC 3.2.1.49). Catalysed by alpha-N-acetylgalactosaminidase: DAPPUDRAFT_309394, DAPPUDRAFT_309434.
* Globo-H <=> Galactosylgloboside. GDP-L-fucose + Galactosylgloboside <=> GDP + Globo-H (R05968, EC 2.4.1.69). Catalysed by galactoside 2-L-fucosyltransferase 1/2: DAPPUDRAFT_307215.
* L-Allothreonine <=> Glycine. L-Allothreonine <=> Glycine + Acetaldehyde (R06171, EC 4.1.2.48). Catalysed by threonine aldolase: DAPPUDRAFT_324820.
* Gal-TypeIIA glycolipid <=> Type IIIH glycolipid. GDP-L-fucose + Gal-TypeIIA glycolipid <=> GDP + Type IIIH glycolipid (R06031, EC 2.4.1.69). Catalysed by galactoside 2-L-fucosyltransferase 1/2: DAPPUDRAFT_307215.
* 15(S)-HPETE <=> (15S)-15-Hydroxy-5,8,11-cis-13-trans-eicosatetraenoate. 2 Glutathione + 15(S)-HPETE <=> Glutathione disulfide + (15S)-15-Hydroxy-5,8,11-cis-13-trans-eicosatetraenoate + H2O (R07035, EC 1.11.1.12). Catalysed by phospholipid-hydroperoxide glutathione peroxidase: DAPPUDRAFT_220769, DAPPUDRAFT_233749, DAPPUDRAFT_310801.
* 1-(1-Alkenyl)-sn-glycero-3-phosphoethanolamine <=> O-1-Alk-1-enyl-2-acyl-sn-glycero-3-phosphoethanolamine. O-1-Alk-1-enyl-2-acyl-sn-glycero-3-phosphoethanolamine + H2O <=> 1-(1-Alkenyl)-sn-glycero-3-phosphoethanolamine + Carboxylate (R07379, EC 3.1.1.4). Catalysed by secretory phospholipase A2: DAPPUDRAFT_225232, DAPPUDRAFT_301339, PLA2G2A, DAPPUDRAFT_312219, DAPPUDRAFT_54121, PLA2, PLA2G12B, PLA2G12A, DAPPUDRAFT_99965.
* 1-(1-Alkenyl)-sn-glycero-3-phosphoethanolamine <=> 1-(1-Alkenyl)-sn-glycerol. 1-(1-Alkenyl)-sn-glycero-3-phosphoethanolamine + H2O <=> 1-(1-Alkenyl)-sn-glycerol + Ethanolamine phosphate (R07380, EC 3.1.4.-). Catalysed by ectonucleotide pyrophosphatase/phosphodiesterase family member 6: DAPPUDRAFT_31637.
* 1-(1-Alkenyl)-sn-glycero-3-phosphoethanolamine <=> 1-(1-Alkenyl)-sn-glycero-3-phosphate. 1-(1-Alkenyl)-sn-glycero-3-phosphoethanolamine + H2O <=> 1-(1-Alkenyl)-sn-glycero-3-phosphate + Ethanolamine (R07388, EC 3.1.4.39). Catalysed by lysophospholipase D: DAPPUDRAFT_308879.
* 9-cis-Retinol <=> 9-cis-Retinal. 9-cis-Retinol + NADP+ <=> 9-cis-Retinal + NADPH + H+ (R08383, EC 1.1.1.-). Catalysed by dehydrogenase/reductase SDR family member 4: DAPPUDRAFT_241363, DAPPUDRAFT_302551, CBR1, DAPPUDRAFT_316810, DAPPUDRAFT_329598; retinol dehydrogenase 12: DAPPUDRAFT_199005, DAPPUDRAFT_307583, DAPPUDRAFT_311307, DAPPUDRAFT_319686, DAPPUDRAFT_41849, DAPPUDRAFT_55294, DAPPUDRAFT_93620.
* N-Acetyl-D-galactosamine <=> N-Acetyl-alpha-D-galactosamine 1-phosphate. N-Acetyl-D-galactosamine + ATP <=> N-Acetyl-alpha-D-galactosamine 1-phosphate + ADP (R08967, EC 2.7.1.157). Catalysed by N-acetylgalactosamine kinase: DAPPUDRAFT_305622.
* Chlorophyll b <=> Chlorophyllide b. Chlorophyll b + H2O <=> Chlorophyllide b + Phytol (R09068, EC 3.1.1.14). Catalysed by chlorophyllase: DAPPUDRAFT_109234, DAPPUDRAFT_307488.
* Prostaglandin F2alpha <=> Prostaglandin H2. Thioredoxin + Prostaglandin H2 <=> Thioredoxin disulfide + Prostaglandin F2alpha (R09506, EC 1.11.1.20). Catalysed by prostamide/prostaglandin F2alpha synthase: DAPPUDRAFT_231765.
* FADH2 <=> FAD. FAD + NADPH + H+ <=> FADH2 + NADP+ (R09520, EC 1.5.1.30). Catalysed by biliverdin reductase / flavin reductase: DAPPUDRAFT_230602.
* Phosphatidylinositol-3,4,5-trisphosphate <=> 1-Phosphatidyl-1D-myo-inositol 3,4-bisphosphate. Phosphatidylinositol-3,4,5-trisphosphate + H2O <=> 1-Phosphatidyl-1D-myo-inositol 3,4-bisphosphate + Orthophosphate (R09827, EC 3.1.3.36). Catalysed by inositol polyphosphate 5-phosphatase INPP5B/F: DAPPUDRAFT_209751; inositol polyphosphate 5-phosphatase INPP5E: DAPPUDRAFT_58697; synaptojanin: DAPPUDRAFT_308625.
* Leukotriene C4 <=> Leukotriene D4. Leukotriene C4 + H2O <=> Leukotriene D4 + L-Glutamate (R09875, EC 3.4.19.14). Catalysed by gamma-glutamyltranspeptidase / glutathione hydrolase / leukotriene-C4 hydrolase: DAPPUDRAFT_200087, DAPPUDRAFT_226800, DAPPUDRAFT_258510, DAPPUDRAFT_300931, DAPPUDRAFT_57408, DAPPUDRAFT_57425.
* 2,3-Epoxymenaquinone <=> Menaquinol. 2,3-Epoxymenaquinone + Gla protein + H2O <=> Menaquinol + Gla protein precursor + CO2 + Oxygen (R09991, EC 4.1.1.90). Catalysed by vitamin K-dependent gamma-carboxylase: DAPPUDRAFT_301381.
* 2,3-Epoxymenaquinone <=> Menaquinone. 2,3-Epoxymenaquinone + Dithiothreitol <=> Menaquinone + Oxidized dithiothreitol + H2O (R09992, EC 1.17.4.4). Catalysed by vitamin-K-epoxide reductase (warfarin-sensitive): DAPPUDRAFT_304442.
* Very-long-chain (3R)-3-hydroxyacyl-CoA <=> Very-long-chain 3-oxoacyl-CoA. Very-long-chain (3R)-3-hydroxyacyl-CoA + NADP+ <=> Very-long-chain 3-oxoacyl-CoA + NADPH + H+ (R10826, EC 1.1.1.330). Catalysed by 17beta-estradiol 17-dehydrogenase / very-long-chain 3-oxoacyl-CoA reductase: DAPPUDRAFT_200149, DAPPUDRAFT_226844, DAPPUDRAFT_231480, DAPPUDRAFT_301034, DAPPUDRAFT_307355, DAPPUDRAFT_324516, DAPPUDRAFT_324518, DAPPUDRAFT_329392.
* Very-long-chain (3R)-3-hydroxyacyl-CoA <=> Very-long-chain trans-2,3-dehydroacyl-CoA. Very-long-chain (3R)-3-hydroxyacyl-CoA <=> Very-long-chain trans-2,3-dehydroacyl-CoA + H2O (R10827, EC 4.2.1.134). Catalysed by very-long-chain (3R)-3-hydroxyacyl-CoA dehydratase: DAPPUDRAFT_219048, DAPPUDRAFT_305850.
* 1-Phosphatidyl-1D-myo-inositol 3,5-bisphosphate <=> 1-Phosphatidyl-1D-myo-inositol 5-phosphate. 1-Phosphatidyl-1D-myo-inositol 3,5-bisphosphate + H2O <=> 1-Phosphatidyl-1D-myo-inositol 5-phosphate + Orthophosphate (R10928, EC 3.1.3.95). Catalysed by myotubularin-related protein 1/2: DAPPUDRAFT_299527; myotubularin-related protein 3/4: DAPPUDRAFT_226406; myotubularin-related protein 6/7/8: DAPPUDRAFT_316434.
* 1-Phosphatidyl-1D-myo-inositol 5-phosphate <=> 1-Phosphatidyl-D-myo-inositol 4,5-bisphosphate. ATP + 1-Phosphatidyl-1D-myo-inositol 5-phosphate <=> ADP + 1-Phosphatidyl-D-myo-inositol 4,5-bisphosphate (R05803, EC 2.7.1.149). Catalysed by 1-phosphatidylinositol-5-phosphate 4-kinase: DAPPUDRAFT_307721.
* (S)-2-Aminobutanoate <=> 2-Oxobutanoate. (S)-2-Aminobutanoate + 2-Oxoglutarate <=> 2-Oxobutanoate + L-Glutamate (R10991, EC 2.6.1.42). Catalysed by branched-chain amino acid aminotransferase: DAPPUDRAFT_300660.
* (S)-2-Aminobutanoate <=> 2-Oxobutanoate. L-Alanine + 2-Oxobutanoate <=> Pyruvate + (S)-2-Aminobutanoate (R10992, EC 2.6.1.44). Catalysed by alanine-glyoxylate transaminase / (R)-3-amino-2-methylpropionate-pyruvate transaminase: DAPPUDRAFT_128102.
* (S)-2-Aminobutanoate <=> gamma-L-Glutamyl-L-2-aminobutyrate. ATP + L-Glutamate + (S)-2-Aminobutanoate <=> ADP + Orthophosphate + gamma-L-Glutamyl-L-2-aminobutyrate (R10993, EC 6.3.2.2). Catalysed by glutamate---cysteine ligase catalytic subunit: DAPPUDRAFT_300820.
* gamma-L-Glutamyl-L-2-aminobutyrate <=> Ophthalmate. ATP + gamma-L-Glutamyl-L-2-aminobutyrate + Glycine <=> ADP + Orthophosphate + Ophthalmate (R10994, EC 6.3.2.3). Catalysed by glutathione synthase: DAPPUDRAFT_129499.
* 1-Phosphatidyl-1D-myo-inositol 3,5-bisphosphate <=> 1-Phosphatidyl-1D-myo-inositol 3-phosphate. 1-Phosphatidyl-1D-myo-inositol 3,5-bisphosphate + H2O <=> 1-Phosphatidyl-1D-myo-inositol 3-phosphate + Orthophosphate (R12124, EC 3.1.3.-). Catalysed by phosphatidylinositol 3,5-bisphosphate 5-phosphatase: DAPPUDRAFT_128207.
* Polyprenol <=> Dolichol. Dolichol + NADP+ <=> Polyprenol + NADPH + H+ (R12299, EC 1.3.1.94). Catalysed by 3-oxo-5-alpha-steroid 4-dehydrogenase 3 / polyprenol reductase: DAPPUDRAFT_200780.
* Dolichol <=> Dolichal. Dolichol + NADP+ <=> Dolichal + NADPH + H+ (R13403, EC 1.1.1.441). Catalysed by polyprenol dehydrogenase [NAD(P)H]: DAPPUDRAFT_312401.
* Dolichal <=> ditrans,polycis-Polyprenal. Dolichal + NADP+ <=> ditrans,polycis-Polyprenal + NADPH + H+ (R13444, EC 1.3.1.94). Catalysed by 3-oxo-5-alpha-steroid 4-dehydrogenase 3 / polyprenol reductase: DAPPUDRAFT_200780.
* C22966 <=> C22967. C22966 + H2O <=> C22967 + Unsaturated fatty acid (R13395, EC 3.1.1.-). Catalysed by post-GPI attachment to proteins factor 3: DAPPUDRAFT_304023.
* Polyprenol <=> ditrans,polycis-Polyprenal. Polyprenol + NAD+ <=> ditrans,polycis-Polyprenal + NADH + H+ (R13402, EC 1.1.1.441). Catalysed by polyprenol dehydrogenase [NAD(P)H]: DAPPUDRAFT_312401.
* Acyl-[acyl-carrier protein] + Malonyl-[acyl-carrier protein] <=> 3-Oxoacyl-[acyl-carrier protein] + CO2 + Acyl-carrier protein (R02768, EC 2.3.1.179). Catalysed by 3-oxoacyl-[acyl-carrier-protein] synthase II: DAPPUDRAFT_301461.

## Other genes on the map
* DAPPUDRAFT_304712: hypothetical protein [K00411; EC 7.1.1.8]
* DAPPUDRAFT_47869: hypothetical protein [K00411; EC 7.1.1.8]
* CytB (AAD33241): Cytochrome [K00412]
* DAPPUDRAFT_47680: hypothetical protein [K00413]
* DAPPUDRAFT_200339: hypothetical protein [K00415]
* DAPPUDRAFT_239229: hypothetical protein [K00416]
* DAPPUDRAFT_301847: hypothetical protein [K00417]
* DAPPUDRAFT_303165: hypothetical protein [K00418]
* DAPPUDRAFT_63495: hypothetical protein [K00419]
* DAPPUDRAFT_322097: hypothetical protein [K00420]
* DAPPUDRAFT_210586: hypothetical protein [K00507; EC 1.14.19.1]
* DAPPUDRAFT_240982: hypothetical protein [K00507; EC 1.14.19.1]
* DAPPUDRAFT_306948: hypothetical protein [K00507; EC 1.14.19.1]
* DAPPUDRAFT_46667: hypothetical protein [K00507; EC 1.14.19.1]
* DAPPUDRAFT_61586: hypothetical protein [K00507; EC 1.14.19.1]
* DAPPUDRAFT_325820: hypothetical protein [K01793; EC 5.1.3.17]
* ATPase8 (AAD33233): ATPase subunit 8 [K02125]
* AAD33234: ATPase subunit 6 [K02126]
* DAPPUDRAFT_114420: hypothetical protein [K02127]
* DAPPUDRAFT_231350: hypothetical protein [K02127]
* DAPPUDRAFT_252899: hypothetical protein [K02127]
* DAPPUDRAFT_259866: hypothetical protein [K02127]
* DAPPUDRAFT_259873: hypothetical protein [K02127]
* DAPPUDRAFT_270108: hypothetical protein [K02127]
* DAPPUDRAFT_304028: hypothetical protein [K02128]
* DAPPUDRAFT_230269: hypothetical protein [K02129]
* DAPPUDRAFT_305305: hypothetical protein [K02129]
* DAPPUDRAFT_220245: hypothetical protein [K02130]
* DAPPUDRAFT_230573: hypothetical protein [K02131]
* DAPPUDRAFT_309281: hypothetical protein [K02132]
* DAPPUDRAFT_309746: hypothetical protein [K02133; EC 7.1.2.2]
* DAPPUDRAFT_304457: hypothetical protein [K02135]
* DAPPUDRAFT_226547: hypothetical protein [K02136]
* DAPPUDRAFT_303877: hypothetical protein [K02137]
* DAPPUDRAFT_231100: hypothetical protein [K02138]
* DAPPUDRAFT_230756: hypothetical protein [K02140]
* DAPPUDRAFT_306505: hypothetical protein [K02144]
* DAPPUDRAFT_300069: hypothetical protein [K02145; EC 7.1.2.2]
* DAPPUDRAFT_300127: hypothetical protein [K02146]
* DAPPUDRAFT_306451: hypothetical protein [K02147]
* DAPPUDRAFT_205240: hypothetical protein [K02148]
* DAPPUDRAFT_230767: hypothetical protein [K02149]
* DAPPUDRAFT_302335: hypothetical protein [K02149]
* DAPPUDRAFT_302394: hypothetical protein [K02149]
* DAPPUDRAFT_230423: hypothetical protein [K02150]
* DAPPUDRAFT_308028: hypothetical protein [K02151]
* DAPPUDRAFT_303591: hypothetical protein [K02152]
* DAPPUDRAFT_231001: hypothetical protein [K02153]
* DAPPUDRAFT_119325: hypothetical protein [K02154]
* DAPPUDRAFT_328163: hypothetical protein [K02154]
* DAPPUDRAFT_62053: hypothetical protein [K02154]
* DAPPUDRAFT_231646: hypothetical protein [K02155]
* COI (AAD33231): cytochrome oxidase subunit I [K02256; EC 7.1.1.9]
* DAPPUDRAFT_307441: hypothetical protein [K02258]
* COX17 (DAPPUDRAFT_300275): cytochrome c oxidase assembly protein [K02260]
* COII (AAD33232): cytochrome oxidase subunit II [K02261]
* COIII (AAD33235): cytochrome oxidase subunit III [K02262]
* DAPPUDRAFT_123676: hypothetical protein [K02262]
* DAPPUDRAFT_230889: hypothetical protein [K02263]
* DAPPUDRAFT_55751: hypothetical protein [K02264]
* DAPPUDRAFT_231281: hypothetical protein [K02265]
* DAPPUDRAFT_302522: hypothetical protein [K02266]
* DAPPUDRAFT_230594: hypothetical protein [K02267]
* DAPPUDRAFT_301871: hypothetical protein [K02268]
* DAPPUDRAFT_231290: hypothetical protein [K02272]
* DAPPUDRAFT_311453: hypothetical protein [K02273]
* DAPPUDRAFT_230426: hypothetical protein [K02564; EC 3.5.99.6]
* DAPPUDRAFT_61590: hypothetical protein [K02577; EC 3.5.1.-, 2.8.2.8]
* DAPPUDRAFT_303755: hypothetical protein [K03372; EC 2.3.1.-]
* DAPPUDRAFT_308098: hypothetical protein [K03661]
* DAPPUDRAFT_223058: hypothetical protein [K03662]
* DAPPUDRAFT_205866: hypothetical protein [K03937]
* DAPPUDRAFT_230708: hypothetical protein [K03938]
* DAPPUDRAFT_319968: hypothetical protein [K03939]
* DAPPUDRAFT_322524: hypothetical protein [K03945]
* DAPPUDRAFT_304291: hypothetical protein [K03946]
* DAPPUDRAFT_231182: hypothetical protein [K03948]
* DAPPUDRAFT_93873: hypothetical protein [K03948]
* DAPPUDRAFT_231213: hypothetical protein [K03950]
* DAPPUDRAFT_300905: hypothetical protein [K03951]
* DAPPUDRAFT_301729: hypothetical protein [K03952]
* DAPPUDRAFT_300729: hypothetical protein [K03953]
* DAPPUDRAFT_231763: hypothetical protein [K03954]
* DAPPUDRAFT_309343: hypothetical protein [K03958]
* DAPPUDRAFT_306954: hypothetical protein [K03960]
* DAPPUDRAFT_57515: hypothetical protein [K03961]
* DAPPUDRAFT_230160: hypothetical protein [K03962]
* DAPPUDRAFT_45152: hypothetical protein [K03963]
* DAPPUDRAFT_301888: hypothetical protein [K03964]
* DAPPUDRAFT_198715: hypothetical protein [K03965]
* DAPPUDRAFT_230203: hypothetical protein [K03966]
* DAPPUDRAFT_329128: hypothetical protein [K03968]
* DAPPUDRAFT_317365: hypothetical protein [K05289]
* DAPPUDRAFT_326467: hypothetical protein [K05290]
* DAPPUDRAFT_302380: hypothetical protein [K05292]
* DAPPUDRAFT_302528: hypothetical protein [K05293]
* DAPPUDRAFT_93752: hypothetical protein [K08738]
* DAPPUDRAFT_200659: hypothetical protein [K11351]
* DAPPUDRAFT_230517: hypothetical protein [K11352]
* DAPPUDRAFT_299813: hypothetical protein [K11353]
* DAPPUDRAFT_299977: hypothetical protein [K13997]
* DAPPUDRAFT_41863: ecdysone biosynthesis protein [K14939]
* DAPPUDRAFT_304281: hypothetical protein [K19029; EC 2.7.1.105, 3.1.3.46]
* DAPPUDRAFT_306543: hypothetical protein [K19029; EC 2.7.1.105, 3.1.3.46]
* DAPPUDRAFT_188046: hypothetical protein [K22329; EC 4.1.1.25]
* DAPPUDRAFT_221579: hypothetical protein [K22329; EC 4.1.1.25]
* DAPPUDRAFT_218409: hypothetical protein [K29029; EC 5.3.2.2]

Name of this pathway: Metabolic pathways - Daphnia pulex (common water flea)
KEGG pathway dpx01100

## Modules complete in this genome
* Serine biosynthesis, glycerate-3P => serine (M00020)
* GABA (gamma-Aminobutyrate) shunt (M00027)
* C10-C20 isoprenoid biosynthesis, non-plant eukaryotes (M00367)
* Methionine degradation (M00035)
* Ubiquinone biosynthesis, eukaryotes, 4-hydroxybenzoate + polyprenyl-PP => ubiquinone (M00128)
* Pyrimidine degradation, uracil => beta-alanine, thymine => 3-aminoisobutanoate (M00046)
* Adenine ribonucleotide biosynthesis, IMP => ADP,ATP (M00049)
* Guanine ribonucleotide biosynthesis, IMP => GDP,GTP (M00050)
* Pyrimidine ribonucleotide biosynthesis, UMP => UDP/UTP,CDP/CTP (M00052)
* Inositol phosphate metabolism, PI=> PIP2 => Ins(1,4,5)P3 => Ins(1,3,4,5)P4 (M00130)
* Polyamine biosynthesis, arginine => ornithine => putrescine (M00134)
* Lysine degradation, lysine => saccharopine => acetoacetyl-CoA (M00032)
* Deoxyribonucleotide biosynthesis, ADP/GDP/CDP/UDP => dATP/dGTP/dCTP/dUTP (M00053)
* beta-Oxidation, acyl-CoA synthesis (M00086)
* GABA biosynthesis, eukaryotes, putrescine => GABA (M00135)
* C1-unit interconversion, eukaryotes (M00141)
* NADH:ubiquinone oxidoreductase, mitochondria (M00142)
* N-glycan precursor biosynthesis (M00055)
* Glycosaminoglycan biosynthesis, linkage tetrasaccharide (M00057)
* Glycosaminoglycan biosynthesis, chondroitin sulfate backbone (M00058)
* Glycosaminoglycan biosynthesis, heparan sulfate backbone (M00059)
* Cysteine biosynthesis, homocysteine + serine => cysteine (M00338)
* Tyrosine degradation, tyrosine => homogentisate (M00044)
* Histidine degradation, histidine => N-formiminoglutamate => glutamate (M00045)
* NADH dehydrogenase (ubiquinone) Fe-S protein/flavoprotein complex, mitochondria (M00143)
* Succinate dehydrogenase (ubiquinone) (M00148)
* Citrate cycle, first carbon oxidation, oxaloacetate => 2-oxoglutarate (M00010)
* Citrate cycle, second carbon oxidation, 2-oxoglutarate => oxaloacetate (M00011)
* Pentose phosphate pathway (Pentose phosphate cycle) (M00004)
* PRPP biosynthesis, ribose-5P => PRPP (M00005)
* Pentose phosphate pathway, oxidative phase, glucose-6P => ribulose-5P (M00006)
* Fatty acid elongation in endoplasmic reticulum (M00415)
* Pentose phosphate pathway, non-oxidative phase, fructose-6P => ribose-5P (M00007)
* Citrate cycle (TCA cycle, Krebs cycle) (M00009)
* Glucuronate pathway (uronate pathway) (M00014)
* Proline biosynthesis, glutamate => proline (M00015)
* Coenzyme A biosynthesis, pantothenate => CoA (M00120)
* Acylglycerol degradation (M00098)
* Sphingosine biosynthesis (M00099)
* Sphingosine degradation (M00100)
* Propanoyl-CoA metabolism, propanoyl-CoA => succinyl-CoA (M00741)
* Purine degradation, xanthine => urea (M00546)
* Cytochrome bc1 complex respiratory unit (M00151)
* UDP-Glc biosynthesis, Glc => UDP-Glc (M00549)
* Glycine cleavage system (M00621)
* Galactose degradation, Leloir pathway, galactose => alpha-D-glucose-1P (M00632)
* UDP-Gal biosynthesis, Gal => UDP-Gal (M00554)
* Sulfoglycolipids biosynthesis, ceramide/1-alkyl-2-acylglycerol => sulfatide/seminolipid (M00067)
* N-glycosylation by oligosaccharyltransferase (M00072)
* N-glycan precursor trimming (M00073)
* V-type ATPase, eukaryotes (M00160)
* Pyruvate oxidation, pyruvate => acetyl-CoA (M00307)
* Fatty acid elongation in mitochondria (M00085)
* beta-Oxidation (M00087)
* Triacylglycerol biosynthesis (M00089)
* Phosphatidylcholine (PC) biosynthesis, choline => PC (M00090)
* Phosphatidylethanolamine (PE) biosynthesis, ethanolamine => PE (M00092)
* Ceramide biosynthesis (M00094)
* beta-Oxidation, peroxisome, VLCFA (M00861)
* Tetrahydrobiopterin biosynthesis, GTP => BH4 (M00842)
* Glycogen biosynthesis, glucose-1P => glycogen/starch (M00854)
* Lipoic acid biosynthesis, eukaryotes, octanoyl-ACP => dihydrolipoyl-H (M00882)
* Lipoic acid biosynthesis, animals and bacteria, octanoyl-ACP => dihydrolipoyl-H => dihydrolipoyl-E2 (M00883)
* Molybdenum cofactor biosynthesis, GTP => molybdenum cofactor (M00880)
* Pyrimidine deoxyribonucleotide biosynthesis, UDP => dTTP (M00938)
* Proline degradation, proline => glutamate (M00970)
* Proline metabolism (M00972)
* Guanine ribonucleotide degradation, GMP => Urate (M00959)
* Adenine ribonucleotide degradation, AMP => Urate (M00958)
* GDP-L-Fuc biosynthesis, GDP-Man => GDP-L-Fuc (M01016)
* Molting hormone biosynthesis, insects, 2,22,25-trideoxyecdysone => ecdysone => 20-hydroxyecdysone (M01013)
* UDP-GlcNAc biosynthesis, GlcNAc => UDP-GlcNAc (M01003)
* GDP-Man biosynthesis, Man => GDP-Man (M01015)
* GDP-L-Fuc biosynthesis, L-Fuc => GDP-L-Fuc (M01001)
* GDP-Man biosynthesis, Fru-6P => GDP-Man (M01000)

## Related pathways
* Glycolysis / Gluconeogenesis; Citrate cycle (TCA cycle); Pentose phosphate pathway; Pentose and glucuronate interconversions; Fructose and mannose metabolism; Galactose metabolism; Ascorbate and aldarate metabolism; Fatty acid biosynthesis; Fatty acid elongation; Fatty acid degradation; Steroid biosynthesis; Ubiquinone and other terpenoid-quinone biosynthesis; Oxidative phosphorylation; Arginine biosynthesis; Purine metabolism; Caffeine metabolism; Pyrimidine metabolism; Alanine, aspartate and glutamate metabolism; Glycine, serine and threonine metabolism; Cysteine and methionine metabolism; Valine, leucine and isoleucine degradation; Valine, leucine and isoleucine biosynthesis; Lysine biosynthesis; Lysine degradation; Arginine and proline metabolism; Histidine metabolism; Tyrosine metabolism; Phenylalanine metabolism; Tryptophan metabolism; Phenylalanine, tyrosine and tryptophan biosynthesis; beta-Alanine metabolism; Taurine and hypotaurine metabolism; Phosphonate and phosphinate metabolism; Selenocompound metabolism; D-Amino acid metabolism; Glutathione metabolism; Starch and sucrose metabolism; N-Glycan biosynthesis; Other glycan degradation; Mucin type O-glycan biosynthesis; Various types of N-glycan biosynthesis; Other types of O-glycan biosynthesis; Mannose type O-glycan biosynthesis; Amino sugar and nucleotide sugar metabolism; Glycosaminoglycan degradation; Glycosaminoglycan biosynthesis - chondroitin sulfate / dermatan sulfate; Glycosaminoglycan biosynthesis - heparan sulfate / heparin; Glycerolipid metabolism; Inositol phosphate metabolism; Glycosylphosphatidylinositol (GPI)-anchor biosynthesis; Glycerophospholipid metabolism; Ether lipid metabolism; Arachidonic acid metabolism; alpha-Linolenic acid metabolism; Sphingolipid metabolism; Glycosphingolipid biosynthesis - lacto and neolacto series; Glycosphingolipid biosynthesis - globo and isoglobo series; Glycosphingolipid biosynthesis - ganglio series; Pyruvate metabolism; Glyoxylate and dicarboxylate metabolism; Propanoate metabolism; Butanoate metabolism; One carbon pool by folate; Thiamine metabolism; Riboflavin metabolism; Vitamin B6 metabolism; Nicotinate and nicotinamide metabolism; Pantothenate and CoA biosynthesis; Biotin metabolism; Lipoic acid metabolism; Folate biosynthesis; Retinol metabolism; Porphyrin metabolism; Terpenoid backbone biosynthesis; Nitrogen metabolism; Sulfur metabolism; Metabolism of xenobiotics by cytochrome P450; Insect hormone biosynthesis; Drug metabolism - cytochrome P450; Drug metabolism - other enzymes; Biosynthesis of unsaturated fatty acids
